Lactobacillus reuteri strain 482_54 (Tjmoutinho/Lactobacillus): Geraniol degradation
Organism: Limosilactobacillus reuteri
4 reactions and 2 genes.
The model file names no subsystems; reactions are grouped by the subsystem or pathway that their identifiers have in BiGG, VMH, KEGG or MetaCyc, so a group may be only a fragment of its pathway.

1. rxn07875 (rxn07875_c), EC 1.2.1.-, 1.2.1.86
   H2O + NAD + Geranial <=> NADH + 2 H+ + Geranic acid  (cytosol)
   Genes: 1598_._177_._peg_._1816

2. rxn07876 (rxn07876_c), EC 1.2.1.-
   H2O + NAD + (R)-(+)-Citronellal <=> NADH + 2 H+ + Citronellate  (cytosol)
   Genes: 1598_._177_._peg_._1816

3. rxn07885 (rxn07885_c), EC 1.2.1.-
   H2O + NAD + (S)-(-)-Citronellal <=> NADH + 2 H+ + Citronellate  (cytosol)
   Genes: 1598_._177_._peg_._1816

4. 3-hydroxy-5-methylhex-4-enoyl-CoA:NAD+ oxidoreductase (rxn07883_c), EC 1.1.1.35
   NAD + 3-Hydroxy-5-methylhex-4-enoyl-CoA <=> NADH + H+ + 5-Methyl-3-oxo-4-hexenoyl-CoA  (cytosol)
   Genes: 1598_._177_._peg_._788

Genes: 1598_._177_._peg_._1816, 1598_._177_._peg_._788